Fructose and mannose metabolism in an organism or community that the file does not name
Subsystem of Bacteroides_carvme_arul (Aruldoss-Immanuel/Community_model), a genome-scale metabolic model of an organism or community that the file does not name. It holds 8 reactions and 8 genes.
The model file names no subsystems; reactions are grouped by the subsystem or pathway that their identifiers have in BiGG, VMH, KEGG or MetaCyc, so a group may be only a fragment of its pathway.

1. A6PAG
   ATP + D-Galactose → ADP + D-Galactose 6-phosphate + H+  (cytosol)
   Genes: QMW89043_1

2. A6PAG2
   ATP + Beta D-Galactose → ADP + D-Galactose 6-phosphate + H+  (cytosol)
   Genes: QMW89043_1

3. CD6P
   CTP + D-Fructose 6-phosphate → CDP + D-Fructose 1,6-bisphosphate + H+  (cytosol)
   Genes: QMW89001_1

4. D Fructose 1 phosphate D glyceraldehyde 3 phosphate lyase (FBA2), EC 4.1.2.13
   D-Fructose 1-phosphate ⇌ Dihydroxyacetone phosphate + D-Glyceraldehyde  (cytosol)
   Genes: QMW88658_1

5. ID6P
   D-Fructose 6-phosphate + ITP → D-Fructose 1,6-bisphosphate + H+ + IDP  (cytosol)
   Genes: QMW89001_1

6. Mannose 1 phosphate guanylyltransferase (MAN1PT), EC 2.7.7.13
   GTP + H+ + D-Mannose 1-phosphate → GDP-D-mannose + Diphosphate  (cytosol)
   Genes: QMW87523_1 or QMW87603_1 or QMW88687_1 or QMW89380_1

7. D sorbitol dehydrogenase  D fructose producing (SBTD_D2), EC 1.1.1.14, 1.1.1.15
   Nicotinamide adenine dinucleotide + D-Sorbitol → D-Fructose + H+ + Nicotinamide adenine dinucleotide - reduced  (cytosol)
   Genes: QMW89231_1

8. UTP:D-fructose-6-phosphate 1-phosphotransferase EC:2.7.1.11 (r0191)
   D-Fructose 6-phosphate + UTP → D-Fructose 1,6-bisphosphate + H+ + UDP  (cytosol)
   Genes: QMW89001_1

Genes: QMW89043_1, QMW89001_1, QMW88658_1, QMW87523_1, QMW87603_1, QMW88687_1, QMW89380_1, QMW89231_1